Cardiolipin Biosynthesis CL(18:0/18:1(11Z)/18:2(9Z,12Z)/20:1(13Z)) (SMP0081366, PW082382)

Organism: Arabidopsis thaliana
Category: Metabolic

Description
Cardiolipin (CL) is an important component of the inner mitochondrial membrane, and it is essential for the optimal function of numerous enzymes that are involved in mitochondrial energy metabolism (Wikipedia). Cardiolipin biosynthesis occurs mainly in the mitochondria. All membrane-localized enzymes are coloured dark green in the image. First, dihydroxyacetone phosphate (or glycerone phosphate) from glycolysis is used by the chloroplastic enzyme glycerol-3-phosphate dehydrogenase [NAD(+)] to synthesize sn-glycerol 3-phosphate. Second, the mitochondrial enzyme glycerol-3-phosphate acyltransferase esterifies an acyl-group to the sn-1 position of sn-glycerol 3-phosphate to form 1-acyl-sn-glycerol 3-phosphate (lysophosphatidic acid or LPA). Third, the enzyme 1-acyl-sn-glycerol-3-phosphate acyltransferase converts LPA into phosphatidic acid (PA or 1,2-diacyl-sn-glycerol 3-phosphate) by esterifying an acyl-group to the sn-2 position of the glycerol backbone. PA is then transferred to the inner mitochondrial membrane to continue cardiolipin synthesis. Fourth, magnesium-dependent phosphatidate cytidylyltransferase catalyzes the conversion of PA into CDP-diacylglycerol. Fifth, CDP-diacylglycerol--glycerol-3-phosphate 3-phosphatidyltransferase synthesizes phosphatidylglycerophosphate (PGP). Sixth, phosphatidylglycerophosphatase and protein-tyrosine phosphatase dephosphorylates PGP to form phosphatidylglycerol (PG). Last, cardiolipin synthase catalyzes the synthesis of cardiolipin by transferring a phosphatidyl group from a second CDP-diacylglycerol to PG. It requires a divalent metal cation cofactor.

Reactions
1. NADH + Dihydroxyacetone phosphate + Hydrogen Ion => NAD + Glycerol 3-phosphate; catalyst: Glycerol-3-phosphate dehydrogenase [NAD(+)], chloroplastic (DHAPRD)
2. Stearoyl-CoA + Glycerol 3-phosphate => Coenzyme A + LPA(18:0/0:0); catalyst: glycerol-3-phosphate acyltransferase 1 (GPAT1)
3. LPA(18:0/0:0) + cis-Vaccenoyl-CoA => Coenzyme A + PA(18:0/18:1(11Z)); catalyst: 1-acyl-sn-glycerol-3-phosphate acyltransferase 3 (LPAT3)
4. Transport: PA(18:0/18:1(11Z)) [Mitochondrial Outer Membrane] => PA(18:0/18:1(11Z)) [Mitochondrial Inner Membrane]
5. Cytidine triphosphate + PA(18:0/18:1(11Z)) => CDP-DG(18:0/18:1(11Z)) + Pyrophosphate; catalyst: Phosphatidate cytidylyltransferase 1 (CDS1); EC 2.7.7.41
6. CDP-DG(18:0/18:1(11Z)) + Glycerol 3-phosphate => Cytidine monophosphate + PGP(18:0/18:1(11Z)); catalyst: CDP-diacylglycerol--glycerol-3-phosphate 3-phosphatidyltransferase 1, chloroplastic (PGP1); EC 2.7.8.5
7. Water + PGP(18:0/18:1(11Z)) => PG(18:0/18:1(11Z)) + Phosphate; catalyst: Putative dual specificity protein phosphatase DSP8 (AT2G35680)
8. PG(18:0/18:1(11Z)) + CDP-DG(18:2(9Z,12Z)/20:1(13Z)) => Cytidine monophosphate + CL(18:0/18:1(11Z)/18:2(9Z,12Z)/20:1(13Z)); catalyst: Cardiolipin synthase (CMP-forming), mitochondrial (CLS)

Linked pathways
Glycolysis via Dihydroxyacetone phosphate

Proteins
Cardiolipin synthase (CMP-forming), mitochondrial (CLS, Q93YW7); Phosphatidate cytidylyltransferase 1 (CDS1, O04928); 1-acyl-sn-glycerol-3-phosphate acyltransferase 3 (LPAT3, Q9SYC8); Putative dual specificity protein phosphatase DSP8 (AT2G35680, Q9ZQP1); glycerol-3-phosphate acyltransferase 1 (GPAT1, Q9SHJ5); CDP-diacylglycerol--glycerol-3-phosphate 3-phosphatidyltransferase 1, chloroplastic (PGP1, O80952); Glycerol-3-phosphate dehydrogenase [NAD(+)] 1, chloroplastic (DHAPRD, Q9SCX9)

Metabolites
CDP-DG(18:0/18:1(11Z)); CDP-DG(18:2(9Z,12Z)/20:1(13Z)); CL(18:0/18:1(11Z)/18:2(9Z,12Z)/20:1(13Z)); Coenzyme A; Cytidine monophosphate; Cytidine triphosphate; Dihydroxyacetone phosphate; Glycerol 3-phosphate; Hydrogen Ion; LPA(18:0/0:0); NAD; NADH; PA(18:0/18:1(11Z)); PG(18:0/18:1(11Z)); PGP(18:0/18:1(11Z)); Phosphate; Pyrophosphate; Stearoyl-CoA; Water; cis-Vaccenoyl-CoA